One subsystem of Lactobacillus parabuchneri strain FAM21835 (Tjmoutinho/Lactobacillus), a genome-scale metabolic model of Lentilactobacillus parabuchneri: 13 reactions and 11 genes.
The model file names no subsystems; reactions are grouped by the subsystem or pathway that their identifiers have in BiGG, VMH, KEGG or MetaCyc, so a group may be only a fragment of its pathway.

- CDPparatose <=> CDPtyvelose in the cytosol. CDP-3,6-dideoxy-D-glucose 2-epimerase (EC 5.1.3.10), encoded by 152331_._24_._peg_._1652.
- N-Acetyl-D-glucosamine 6-phosphate <=> N-Acetyl-D-glucosamine1-phosphate in the cytosol. N-Acetyl-D-glucosamine 1-phosphate 1,6-phosphomutase (EC 5.4.2.3), encoded by 152331_._24_._peg_._1620.
- UTP + N-Acetyl-D-glucosamine1-phosphate <=> PPi + UDP-N-acetylglucosamine in the cytosol. UTP:N-acetyl-alpha-D-glucosamine-1-phosphate uridylyltransferase (EC 2.7.7.23), encoded by 152331_._24_._peg_._1702 and 152331_._24_._peg_._1702.
- H2O + UDP-N-acetylglucosamine => UDP + N-Acetyl-D-mannosamine in the cytosol. UDP-N-acetyl-D-glucosamine 2-epimerase (EC 3.2.1.183, 5.1.3.14), encoded by 152331_._24_._peg_._1652.
- UDP-N-acetylglucosamine <=> UDP-N-acetyl-D-galactosamine in the cytosol. UDP-N-acetyl-D-glucosamine 4-epimerase (EC 5.1.3.2, 5.1.3.7), encoded by 152331_._24_._peg_._1838.
- UDP-N-acetylglucosamine <=> UDP-N-acetyl-D-mannosamine in the cytosol. UDP-N-acetyl-D-glucosamine 2-epimerase (EC 5.1.3.14), encoded by 152331_._24_._peg_._1652.
- UDP-N-acetylglucosamine + Phosphoenolpyruvate <=> Phosphate + UDP-N-acetylglucosamine enolpyruvate in the cytosol. Phosphoenolpyruvate:UDP-N-acetyl-D-glucosamine 1-carboxyvinyl-transferase (EC 2.5.1.7), encoded by 152331_._24_._peg_._12 or 152331_._24_._peg_._1711.
- NADP + UDP-MurNAc <=> NADPH + H+ + UDP-N-acetylglucosamine enolpyruvate in the cytosol. UDP-N-acetylmuramate:NADP+ oxidoreductase (EC 1.1.1.158, 1.3.1.98), encoded by 152331_._24_._peg_._1917.
- H2O + N-Acetyl-D-glucosamine 6-phosphate <=> Acetate + D-Glucosamine phosphate in the cytosol. N-Acetyl-D-glucosamine-6-phosphate amidohydrolase (EC 3.5.1.25), encoded by 152331_._24_._peg_._1796.
- D-Glucosamine1-phosphate <=> D-Glucosamine phosphate in the cytosol. D-Glucosamine 1-phosphate 1,6-phosphomutase (EC 5.4.2.10), encoded by 152331_._24_._peg_._1923.
- UDP-glucose <=> H2O + UDP-4-oxo-6-deoxy-D-glucose in the cytosol. UDP-glucose 4,6-hydro-lyase (UDP-4-dehydro-6-deoxy-D-glucose-forming) (EC 4.2.1.76), encoded by 152331_._24_._peg_._242.
- Acetyl-CoA + D-Glucosamine1-phosphate => CoA + H+ + N-Acetyl-D-glucosamine1-phosphate in the cytosol. Acetyl-CoA:D-glucosamine-1-phosphate N-acetyltransferase (EC 2.3.1.157), encoded by 152331_._24_._peg_._1702 and 152331_._24_._peg_._1702.
- ATP + D-Galacturonate <=> ADP + H+ + D-Galacturonate 1-phosphate in the cytosol. ATP:D-galacturonate 1-phosphotransferase (EC 2.7.1.44), encoded by 152331_._24_._peg_._2117.

Subsystem: Amino sugar and nucleotide sugar metabolism